Cardiolipin Biosynthesis CL(8:0/10:0/13:0/a-21:0) (SMP0667122)

Organism: Rattus norvegicus
Category: Metabolite Pathway / Metabolic
Propagated by homology from SMP0226230

Description
Cardiolipin (CL) is an important component of the inner mitochondrial membrane where it constitutes about 20% of the total lipid composition. It is essential for the optimal function of numerous enzymes that are involved in mitochondrial energy metabolism (Wikipedia). Cardiolipin biosynthesis occurs mainly in the mitochondria, but there also exists an alternative synthesis route for CDP-diacylglycerol that takes place in the endoplasmic reticulum. This second route may supplement this pathway. All membrane-localized enzymes are coloured dark green in the image. First, dihydroxyacetone phosphate (or glycerone phosphate) from glycolysis is used by the cytosolic enzyme glycerol-3-phosphate dehydrogenase [NAD(+)] to synthesize sn-glycerol 3-phosphate. Second, the mitochondrial outer membrane enzyme glycerol-3-phosphate acyltransferase esterifies an acyl-group to the sn-1 position of sn-glycerol 3-phosphate to form 1-acyl-sn-glycerol 3-phosphate (lysophosphatidic acid or LPA). Third, the enzyme 1-acyl-sn-glycerol-3-phosphate acyltransferase converts LPA into phosphatidic acid (PA or 1,2-diacyl-sn-glycerol 3-phosphate) by esterifying an acyl-group to the sn-2 position of the glycerol backbone. PA is then transferred to the inner mitochondrial membrane to continue cardiolipin synthesis. Fourth, magnesium-dependent phosphatidate cytidylyltransferase catalyzes the conversion of PA into CDP-diacylglycerol. Fifth, CDP-diacylglycerol--glycerol-3-phosphate 3-phosphatidyltransferase synthesizes phosphatidylglycerophosphate (PGP). Sixth, phosphatidylglycerophosphatase and protein-tyrosine phosphatase dephosphorylates PGP to form phosphatidylglycerol (PG). Last, cardiolipin synthase catalyzes the synthesis of cardiolipin by transferring a phosphatidyl group from a second CDP-diacylglycerol to PG. It requires a divalent metal cation cofactor.

References
PMID 15057822, PMID 22673903, PMID 15489334, PMID 15632090